Fatty acid activation in an organism or community that the file does not name
Subsystem of BC05_53 (blhansen/GEM_method_review), a genome-scale metabolic model of an organism or community that the file does not name. It holds 9 reactions and 4 genes.
The model file names no subsystems; reactions are grouped by the subsystem or pathway that their identifiers have in BiGG, VMH, KEGG or MetaCyc, so a group may be only a fragment of its pathway.

1. fatty-acid--CoA ligase (hexadecenoate) (FACOAL161)
   ATP(4-) + coenzyme A(4-) + palmitoleate → AMP(2-) + (E)-hexadec-2-enoyl-CoA(4-) + diphosphate(3-)  (cytoplasm)
   Genes: HGNC:24174 or HGNC:3569

2. fatty-acid--CoA ligase (FACOAL1832), EC 6.2.1.3
   ATP(4-) + coenzyme A(4-) + alpha-linolenate ⇌ AMP(2-) + alpha-linolenoyl-CoA + diphosphate(3-)  (cytoplasm)
   Genes: HGNC:3569

3. fatty-acid--CoA ligase (FACOAL184)
   ATP(4-) + coenzyme A(4-) + all-cis-octadeca-6,9,12,15-tetraenoic acid ⇌ AMP(2-) + diphosphate(3-) + (6Z,9Z,12Z,15Z)-octadecatetraenoyl-CoA(4-)  (cytoplasm)
   Genes: HGNC:3569

4. fatty-acid--CoA ligase (FACOAL2042)
   ATP(4-) + coenzyme A(4-) + icosatetraenoic acid ⇌ AMP(2-) + (8Z,11Z,14Z,17Z)-icosatetraenoyl-CoA(4-) + diphosphate(3-)  (cytoplasm)
   Genes: HGNC:3569

5. fatty-acid--CoA ligase (FACOAL205)
   ATP(4-) + coenzyme A(4-) + all-cis-5,8,11,14,17-icosapentaenoate ⇌ AMP(2-) + diphosphate(3-) + (5Z,8Z,11Z,14Z,17Z)-icosapentaenoyl-CoA(4-)  (cytoplasm)
   Genes: HGNC:3569 or HGNC:16496

6. fatty-acid--CoA ligase (FACOAL224)
   all-cis-docosa-7,10,13,16-tetraenoic acid + ATP(4-) + coenzyme A(4-) ⇌ (7Z,10Z,13Z,16Z)-docosatetraenoyl-CoA(4-) + AMP(2-) + diphosphate(3-)  (cytoplasm)
   Genes: HGNC:3569

7. fatty-acid--CoA ligase (FACOAL2251)
   ATP(4-) + coenzyme A(4-) + (4Z,7Z,10Z,13Z,16Z)-docosa-4,7,10,13,16-pentaenoic acid ⇌ AMP(2-) + docosa-4,7,10,13,16-pentaenoyl coenzyme A + diphosphate(3-)  (cytoplasm)
   Genes: HGNC:3569

8. fatty-acid--CoA ligase (FACOAL2252)
   ATP(4-) + (7Z,10Z,13Z,16Z,19Z)-docosapentaenoic acid + coenzyme A(4-) ⇌ AMP(2-) + (7Z,10Z,13Z,16Z,19Z)-docosapentaenoyl-CoA(4-) + diphosphate(3-)  (cytoplasm)
   Genes: HGNC:3569

9. fatty-acid--CoA ligase (butanoate, n-C4:0), mitochondrial (FACOAL40im), EC 6.2.1.2
   ATP(4-) + butyrate + coenzyme A(4-) → AMP(2-) + butyryl-CoA(4-) + diphosphate(3-)  (mitochondrion)
   Genes: HGNC:18049

Genes: HGNC:24174, HGNC:3569, HGNC:16496, HGNC:18049